# RNA polymerase - Enterobacter sp. HK169
KEGG pathway enhk03020
Organism: Enterobacter sp. HK169 (Prokaryotes > Bacteria > Enterobacteria > Enterobacter)
The steps and any description are KEGG's general ones. This genome's genes are matched to them by orthology.
Only part of this genome's gene assignments is listed here.
Class: Genetic Information Processing > Transcription

Genes
* rpoA (EnteroDNA1_02372): DNA-directed RNA polymerase subunit alpha [K03040; EC 2.7.7.6]
* rpoB (EnteroDNA1_02982): DNA-directed RNA polymerase subunit beta [K03043; EC 2.7.7.6]
* rpoC (EnteroDNA1_02983): DNA-directed RNA polymerase subunit beta' [K03046; EC 2.7.7.6]
* rpoZ (EnteroDNA1_02871): DNA-directed RNA polymerase subunit omega [K03060; EC 2.7.7.6]
